SRR9206439.asm1 (Gibbons-Lab/2021_microbiome_course_data): Purine metabolism
Organism: an organism or community that the file does not name
10 reactions and 7 genes.
The model file names no subsystems; reactions are grouped by the subsystem or pathway that their identifiers have in BiGG, VMH, KEGG or MetaCyc, so a group may be only a fragment of its pathway.

1. DGTP:pyruvate 2-O-phosphotransferase, cytosol (AGPOP), EC 2.7.1.40
   DGDP + H+ + Phosphoenolpyruvate => DGTP + Pyruvate  (cytosol)
   Genes: k141_92_84

2. ANTDR
   ATP + Reduced FMN => DATP + FMN C17H19N4O9P + H2O  (cytosol)
   Genes: k141_108_39

3. AP3S
   ADP + ATP + 4 H+ => P1,P3-Bis(5-adenosyl) triphosphate + Diphosphate  (cytosol)
   Genes: k141_108_287

4. TPHAP
   H2O + P1,P3-Bis(5-adenosyl) triphosphate => ADP + AMP + 5 H+  (cytosol)

5. Deoxyguanosine kinase (DGNSK), EC 2.7.1.113, 2.7.1.145, 2.7.1.74
   ATP + Deoxyguanosine => ADP + DGMP + H+  (cytosol)
   Genes: k141_108_126

6. GDPDPKE
   ATP + GTP + 6 H+ => AMP + PppGpp  (cytosol)
   Genes: k141_71_116

7. PPGPPDPE
   H2O + PppGpp => GTP + 7 H+ + Diphosphate  (cytosol)
   Genes: k141_71_116

8. Nucleoside diphosphate kinase  ATPIDP (NDPK9), EC 2.7.4.6
   ATP + IDP <=> ADP + ITP  (cytosol)
   Genes: k141_112_73 or k141_33_91

9. RNTR2_2
   Reduced FMN + GTP => DGTP + FMN C17H19N4O9P + H2O  (cytosol)
   Genes: k141_108_39

10. DATP:pyruvate O2-phosphotransferase Purine metabolism EC:2.7.1.40 (r0280)
   DADP + H+ + Phosphoenolpyruvate => DATP + Pyruvate  (cytosol)
   Genes: k141_92_84